GLYOXYLATE AND DICARBOXYLATE METABOLISM in an organism or community that the file does not name
Subsystem of reduced_model_S37 (LewisLabUCSD/iCHO3K), a genome-scale metabolic model of an organism or community that the file does not name. It holds 12 reactions and 30 genes.

1. glyoxylate oxidase
   h2o + NAD+ + glyoxylate => 2 H+ + NADH + oxalate  (cytosol)
   Genes: Ldha or Ldhb or Uevld or LOC100751672

2. Glycolate dehydrogenase (NADP), EC 1.1.1.79
   H+ + NADPH + glyoxylate => NADP+ + glycolate c2h3o3  (cytosol)
   Genes: Grhpr

3. Glycolate dehydrogenase (NADP), mitochondrial, EC 1.1.1.79
   glyoxylate + H+ + NADPH => NADP+ + glycolate c2h3o3  (mitochondrion)

4. hydroxypyruvate decarboxylase, mitochondria, EC 4.1.1.40
   H+ + hydroxypyruvate => co2 + glycolaldehyde  (mitochondrion)

5. Glycolaldehyde dehydrogenase, mitochondrial, EC 1.2.1.21
   h2o + NAD+ + glycolaldehyde => 2 H+ + NADH + glycolate c2h3o3  (mitochondrion)
   Genes: Aldh7a1 or Aldh1b1 or Aldh2 or Aldh4a1 or Aldh5a1 or Aldh6a1

6. hydroxypyruvate reductase (NADH)
   H+ + NADH + hydroxypyruvate => NAD+ + (s)-glycerate  (cytosol)
   Genes: Grhpr or Ldhb or Ldha or LOC100770821

7. hydroxypyruvate reductase (NADH), EC 1.1.1.26, 1.1.1.29, 1.1.1.81
   H+ + NADH + hydroxypyruvate => NAD+ + d-glycerate  (cytosol)
   Genes: Grhpr or Ldhb or Ldha or LOC100770821

8. glycerate kinase, EC 2.7.1.165, 2.7.1.31
   atp c10h12n5o13p3 + d-glycerate => H+ + adp c10h12n5o10p2 + d-glycerate 2-phosphate  (cytosol)
   Genes: Glyctk

9. Hydroxypyruvate reductase (NADPH), EC 1.1.1, 1.1.1.79, 1.1.1.81
   H+ + NADPH + hydroxypyruvate => NADP+ + d-glycerate  (cytosol)
   Genes: Grhpr

10. ketohexokinase (D-xylulose)
   atp c10h12n5o13p3 + d-xylulose => H+ + adp c10h12n5o10p2 + d-xylulose 1-phosphate  (cytosol)
   Genes: Khk

11. D-Fructose 1-phosphate D-glyceraldehyde-3-phosphate-lyase, EC 4.1.2.19
   d-xylulose 1-phosphate <=> dihydroxyacetone phosphate + glycolaldehyde  (cytosol)
   Genes: Aldoa or Aldoc or Aldob or LOC100753853

12. Glycolaldehyde dehydrogenase, EC 1.2.1.21
   h2o + NAD+ + glycolaldehyde => 2 H+ + NADH + glycolate c2h3o3  (cytosol)
   Genes: Aldh1a3 or LOC100755596 or LOC100761706 or LOC100768654 or LOC100757658 or LOC100757371 or LOC100768367 or Aldh7a1 or Aldh9a1 or Aldh3b2 or Aldh1a2 or LOC100756470 or Aldh8a1

Genes: Aldoa, Aldoc, Aldob, LOC100753853, Aldh1a3, LOC100755596, LOC100761706, LOC100768654, LOC100757658, LOC100757371, LOC100768367, Aldh7a1, Aldh9a1, Aldh3b2, Aldh1a2, LOC100756470, Aldh8a1, Aldh1b1, Aldh2, Aldh4a1, Aldh5a1, Aldh6a1, Ldha, Ldhb, Uevld, LOC100751672, Glyctk, Grhpr, LOC100770821, Khk